# Ubiquinone and other terpenoid-quinone biosynthesis - Bacillus sp. WR11
KEGG pathway bawr00130
Organism: Bacillus sp. WR11 (Prokaryotes > Bacteria > Bacilli > Bacillus)
Derived from the reference map by orthology, which does not show that the pathway is active here.
Only part of this genome's gene assignments is listed here.
Class: Metabolism > Metabolism of cofactors and vitamins

Reactions:
- Isochorismate => 2-Succinyl-5-enolpyruvyl-6-hydroxy-3-cyclohexene-1-carboxylate. Isochorismate + 2-Oxoglutarate <=> 2-Succinyl-5-enolpyruvyl-6-hydroxy-3-cyclohexene-1-carboxylate + CO2 (R08165, EC 2.2.1.9). Catalysed by 2-succinyl-5-enolpyruvyl-6-hydroxy-3-cyclohexene-1-carboxylate synthase: menD (D9C22_16430).
- (1R,6R)-6-Hydroxy-2-succinylcyclohexa-2,4-diene-1-carboxylate => 2-Succinylbenzoate. 2-Succinylbenzoate + H2O <=> (1R,6R)-6-Hydroxy-2-succinylcyclohexa-2,4-diene-1-carboxylate (R04031, EC 4.2.1.113). Catalysed by o-succinylbenzoate synthase: menC (D9C22_16410).
- 2-Succinylbenzoate => 2-Succinylbenzoyl-CoA. ATP + 2-Succinylbenzoate + CoA <=> AMP + Diphosphate + 2-Succinylbenzoyl-CoA (R04030, EC 6.2.1.26). Catalysed by o-succinylbenzoate---CoA ligase: menE (D9C22_16415).
- 2-Succinylbenzoyl-CoA <=> 1,4-Dihydroxy-2-naphthoyl-CoA. 2-Succinylbenzoyl-CoA <=> 1,4-Dihydroxy-2-naphthoyl-CoA + H2O (R07263, EC 4.1.3.36). Catalysed by naphthoate synthase: menB (D9C22_16420).

Modules complete in this genome:
- Menaquinone biosynthesis, chorismate (+ polyprenyl-PP) => menaquinol (M00116)
